A KEGG organism pathway
Organism: Mycoplasmopsis gallopavonis (Prokaryotes > Bacteria > Mycoplasmatota > Mycoplasmopsis)
Projected from a reference pathway through KEGG orthologs, so not all of it need apply to this organism.

[Reaction sequence 1 (genes listed for only part of it)]
Step 1: Tetrahydrofolate => 5,10-Methylenetetrahydrofolate. 5,10-Methylenetetrahydrofolate + Glycine + H2O <=> Tetrahydrofolate + L-Serine (R00945, EC 2.1.2.1). Catalysed by glycine hydroxymethyltransferase: MCYN0465 (NCTC10186_00211).
Step 2: 5,10-Methylenetetrahydrofolate <=> 5,10-Methenyltetrahydrofolate. 5,10-Methylenetetrahydrofolate + NADP+ <=> 5,10-Methenyltetrahydrofolate + NADPH (R01220, EC 1.5.1.5). Catalysed by methylenetetrahydrofolate dehydrogenase (NADP+) / methenyltetrahydrofolate cyclohydrolase: MCYN0549 (NCTC10186_00156), folD (NCTC10186_00157).
Step 3: 5,10-Methenyltetrahydrofolate <=> 10-Formyltetrahydrofolate. 5,10-Methenyltetrahydrofolate + H2O <=> 10-Formyltetrahydrofolate + H+ (R01655, EC 3.5.4.9). Catalysed by methylenetetrahydrofolate dehydrogenase (NADP+) / methenyltetrahydrofolate cyclohydrolase: MCYN0549, folD.
Step 4: 10-Formyltetrahydrofolate => Tetrahydrofolate. Reaction R00943. No gene is listed for this step.

[Further reactions]
L-Glutamate => L-Glutamyl-tRNA(Glu). tRNA(Glu) + L-Glutamate + ATP <=> L-Glutamyl-tRNA(Glu) + Diphosphate + AMP (R05578, EC 6.1.1.24). Catalysed by nondiscriminating glutamyl-tRNA synthetase: gltX (NCTC10186_00279).
Riboflavin => FMN. ATP + Riboflavin <=> ADP + FMN (R00549, EC 2.7.1.26). Catalysed by riboflavin kinase / FMN adenylyltransferase: ribF (NCTC10186_00692).
FMN => FAD. ATP + FMN <=> Diphosphate + FAD (R00161, EC 2.7.7.2). Catalysed by riboflavin kinase / FMN adenylyltransferase: ribF.
Adenylyl-[sulfur-carrier protein] => Thiocarboxy-[sulfur-carrier protein]. [Enzyme]-S-sulfanylcysteine + Adenylyl-[sulfur-carrier protein] + Reduced acceptor <=> AMP + Thiocarboxy-[sulfur-carrier protein] + [Enzyme]-cysteine + Acceptor (R07461, EC 2.8.1.4). Catalysed by tRNA uracil 4-sulfurtransferase: MCYN0240 (NCTC10186_00611).
Nicotinate D-ribonucleotide => Deamino-NAD+. ATP + Nicotinate D-ribonucleotide <=> Diphosphate + Deamino-NAD+ (R03005, EC 2.7.7.18). Catalysed by nicotinate-nucleotide adenylyltransferase: nadD (NCTC10186_00500).
Deamino-NAD+ => NAD+. ATP + Deamino-NAD+ + Ammonia <=> AMP + Diphosphate + NAD+ (R00189, EC 6.3.1.5). Catalysed by NAD+ synthase: nadE (NCTC10186_00518).
Dihydrofolate <=> Tetrahydrofolate. Tetrahydrofolate + NAD+ <=> Dihydrofolate + NADH + H+ (R00936, EC 1.5.1.3). Catalysed by dihydrofolate reductase: folA (NCTC10186_00719).
Dihydrofolate <=> Tetrahydrofolate. Tetrahydrofolate + NADP+ <=> Dihydrofolate + NADPH + H+ (R00939, EC 1.5.1.3). Catalysed by dihydrofolate reductase: folA.
3-Aminopropanal => beta-Alanine. 3-Aminopropanal + NAD+ + H2O <=> beta-Alanine + NADH + H+ (R00904, EC 1.2.1.3). Catalysed by aldehyde dehydrogenase (NAD+): calB (NCTC10186_00559).
AMP => ADP. ATP + AMP <=> 2 ADP (R00127, EC 2.7.4.3). Catalysed by adenylate kinase: MCYN0050 (NCTC10186_00743).
UMP <=> UDP. ATP + UMP <=> ADP + UDP (R00158, EC 2.7.4.22). Catalysed by uridylate kinase: pyrH (NCTC10186_00081).
GTP => 7,8-Dihydroneopterin 3'-triphosphate. GTP + H2O <=> 7,8-Dihydroneopterin 3'-triphosphate + Formate (R00424, EC 3.5.4.16). Catalysed by GTP cyclohydrolase I: NCTC10186_00663.
Dihydrofolate <=> Folate. Dihydrofolate + NAD+ <=> Folate + NADH + H+ (R02235, EC 1.5.1.3). Catalysed by dihydrofolate reductase: folA.
Folate => Tetrahydrofolate. Tetrahydrofolate + 2 NAD+ <=> Folate + 2 NADH + 2 H+ (R00937, EC 1.5.1.3). Catalysed by dihydrofolate reductase: folA.
Folate => Tetrahydrofolate. Tetrahydrofolate + 2 NADP+ <=> Folate + 2 NADPH + 2 H+ (R00940, EC 1.5.1.3). Catalysed by dihydrofolate reductase: folA.
Dihydrofolate <=> Folate. Dihydrofolate + NADP+ <=> Folate + NADPH + H+ (R02236, EC 1.5.1.3). Catalysed by dihydrofolate reductase: folA.
L-Methionine => S-Adenosyl-L-methionine. Orthophosphate + Diphosphate + S-Adenosyl-L-methionine <=> ATP + L-Methionine + H2O (R00177, EC 2.5.1.6). Catalysed by S-adenosylmethionine synthetase: metK (NCTC10186_00643).
Nicotinate => Nicotinate D-ribonucleotide. Nicotinate D-ribonucleotide + Diphosphate + ADP + Orthophosphate <=> Nicotinate + 5-Phospho-alpha-D-ribose 1-diphosphate + ATP + H2O + H+ (R01724, EC 6.3.4.21). Catalysed by nicotinate phosphoribosyltransferase: pncB (NCTC10186_00344).
7,8-Dihydrobiopterin => Tetrahydrobiopterin. Tetrahydrobiopterin + NADP+ <=> 7,8-Dihydrobiopterin + NADPH + H+ (R11765, EC 1.5.1.3). Catalysed by dihydrofolate reductase: folA.

This pathway is Biosynthesis of cofactors - Mycoplasmopsis gallopavonis.
KEGG pathway mgal01240
Class: Pathway map
